Primary bile acid biosynthesis in an organism or community that the file does not name
Subsystem of FSW8-bin-3_model_KBase_model (celawson87/reverseEcology), a genome-scale metabolic model of an organism or community that the file does not name. It holds 4 reactions and 2 genes.
The model file names no subsystems; reactions are grouped by the subsystem or pathway that their identifiers have in BiGG, VMH, KEGG or MetaCyc, so a group may be only a fragment of its pathway.

1. chenodeoxycholoyltaurine amidohydrolase (rxn02796_c0), EC 3.5.1.24, 3.5.1.74
   H2O + Taurochenodeoxycholate <-> Taurine + Chenodiol  (cytosol_0)
   Genes: FSW8-bin-3.genome.CDS.2854 or FSW8-bin-3.genome.CDS.2467

2. Taurocholate amidohydrolase (rxn02015_c0), EC 3.5.1.24
   H2O + Taurocholate <-> Taurine + Cholate  (cytosol_0)
   Genes: FSW8-bin-3.genome.CDS.2467 or FSW8-bin-3.genome.CDS.2854

3. Glycocholate amidohydrolase (rxn04068_c0), EC 3.5.1.24
   H2O + Glycocholate <-> Glycine + Cholate  (cytosol_0)
   Genes: FSW8-bin-3.genome.CDS.2467 or FSW8-bin-3.genome.CDS.2854

4. Glycochenodeoxycholate amidohydrolase (rxn02795_c0), EC 3.5.1.24
   H2O + Glycochenodeoxycholate <-> Glycine + Chenodiol  (cytosol_0)
   Genes: FSW8-bin-3.genome.CDS.2854 or FSW8-bin-3.genome.CDS.2467

Genes: FSW8-bin-3.genome.CDS.2854, FSW8-bin-3.genome.CDS.2467